One subsystem of KBase model GCF_000092125.1, a genome-scale metabolic model of Allomeiothermus silvanus DSM 9946: 5 reactions and 5 genes.
The model file names no subsystems; reactions are grouped by the subsystem or pathway that their identifiers have in BiGG, VMH, KEGG or MetaCyc, so a group may be only a fragment of its pathway.

1. D-erythrose 4-phosphate:NAD+ oxidoreductase, EC 1.2.1.72
   H2O + NAD + D-Erythrose4-phosphate → NADH + 2 H+ + 4-Phosphoerythronate  (cytosol)
   Genes: MESIL_RS10355

2. Pyridoxamine-5'-phosphate:oxygen oxidoreductase (deaminating), EC 1.4.3.5
   H2O + O2 + Pyridoxamine phosphate → NH3 + Pyridoxal phosphate + H2O2  (cytosol)
   Genes: MESIL_RS14170

3. O-Phospho-4-hydroxy-L-threonine phospho-lyase (adding water), EC 4.2.3.1
   H2O + 4-(Phosphonooxy)-threonine → Phosphate + 4-Hydroxy-L-threonine  (cytosol)
   Genes: MESIL_RS06845

4. Pyridoxal 5-phosphate synthase
   L-Glutamine + Glyceraldehyde3-phosphate + D-Ribulose5-phosphate → 3 H2O + Phosphate + Pyridoxal phosphate + L-Glutamate + H+  (cytosol)
   Genes: MESIL_RS10270 or MESIL_RS10265

5. Pyridoxine 5-phosphate:oxygen oxidoreductase (deaminating), EC 1.4.3.5
   O2 + Pyridoxine phosphate → Pyridoxal phosphate + H2O2  (cytosol)
   Genes: MESIL_RS14170

Genes: MESIL_RS10355, MESIL_RS14170, MESIL_RS06845, MESIL_RS10270, MESIL_RS10265

Subsystem: Vitamin B6 metabolism